ecModel (SysBioChalmers/EnzymeConstrained_humanModels): Leukotriene metabolism (part 3 of 5)
Organism: Homo sapiens
938 reactions and 120 genes.

395. (reversible) (No3) (HMR_1251_REVNo3)
   0.00023148 prot_P33121 [extracellular] + pmet_HMR_1251_REV [peroxisome] -> 20-COOH-LTB4 [peroxisome] + ATP [peroxisome] + CoA [peroxisome]
   Genes: ACSL1

396. (No2) (HMR_1251No2)
   0.0095785 prot_O95573 [extracellular] + pmet_HMR_1251 [peroxisome] -> 20-CoA-20-oxo-LTB4 [peroxisome] + AMP [peroxisome] + PPi [peroxisome]
   Genes: ACSL3

397. (No3) (HMR_1251No3)
   0.0095785 prot_P33121 [extracellular] + pmet_HMR_1251 [peroxisome] -> 20-CoA-20-oxo-LTB4 [peroxisome] + AMP [peroxisome] + PPi [peroxisome]
   Genes: ACSL1

398. (No2) (HMR_1246No2)
   1.1431e-06 prot_P16152 [extracellular] + pmet_HMR_1246 [peroxisome] -> 20-COOH-LTB4 [peroxisome] + H+ [peroxisome] + NADPH [peroxisome]
   Genes: CBR1

399. (No3) (HMR_1246No3)
   1.1431e-06 prot_O75828 [extracellular] + pmet_HMR_1246 [peroxisome] -> 20-COOH-LTB4 [peroxisome] + H+ [peroxisome] + NADPH [peroxisome]
   Genes: CBR3

400. (arm) (arm_HMR_4796)
   H2O + leukotriene C4 -> pmet_HMR_4796  (cytosol)
   Genes: GGT5 or GGT1 or GGT7 or GGTLC3

401. (No1) (HMR_4796No1)
   2.4155e-07 prot_P36269 [extracellular] + pmet_HMR_4796 [cytosol] -> glutamate [cytosol] + LTD4 [cytosol]
   Genes: GGT5

402. (No2) (HMR_4796No2)
   2.4155e-07 prot_P19440 [extracellular] + pmet_HMR_4796 [cytosol] -> glutamate [cytosol] + LTD4 [cytosol]
   Genes: GGT1

403. (No3) (HMR_4796No3)
   2.4155e-07 prot_Q9UJ14 [extracellular] + pmet_HMR_4796 [cytosol] -> glutamate [cytosol] + LTD4 [cytosol]
   Genes: GGT7

404. (No4) (HMR_4796No4)
   2.4155e-07 prot_B5MD39 [extracellular] + pmet_HMR_4796 [cytosol] -> glutamate [cytosol] + LTD4 [cytosol]
   Genes: GGTLC3

405. (arm) (arm_HMR_1088)
   CoA + H+ + N-acetyl-LTE4 -> pmet_HMR_1088  (cytosol)
   Genes: ZDHHC6 or LPCAT2 or NAT14 or SH3GLB1 or ZDHHC8 or PNPLA3 or NAA10 or PORCN or PLA2G15 or ZDHHC2 or YKT6 or NAT9 or NAA40 or LPCAT3 or NAA50 or NAA60 or LPGAT1 or MBOAT7 or NAT10 or ZDHHC4 or ESCO1 or MBOAT2 or LIPT1 or LPCAT1 or ZDHHC7 or ZDHHC5 or ZDHHC1 or ZDHHC12 or ZDHHC3 or NAT16 or ZDHHC16 or ESCO2 or MBOAT1 or LCLAT1 or NAA20 or ZDHHC24 or ZDHHC14 or ZDHHC21 or LPCAT4 or ZDHHC13 or ZDHHC20 or ZDHHC23 or ZDHHC17 or ZDHHC9 or ZDHHC18 or NAA80

406. (No1) (HMR_1088No1)
   pmet_HMR_1088 [cytosol] + 9.4162e-06 prot_Q9H6R6 [extracellular] -> acetyl-CoA [cytosol] + leukotriene E4 [cytosol]
   Genes: ZDHHC6

407. (reversible) (arm) (arm_HMR_1088_REV)
   acetyl-CoA + leukotriene E4 -> pmet_HMR_1088_REV  (cytosol)
   Genes: ZDHHC6 or LPCAT2 or NAT14 or SH3GLB1 or ZDHHC8 or PNPLA3 or NAA10 or PORCN or PLA2G15 or ZDHHC2 or YKT6 or NAT9 or NAA40 or LPCAT3 or NAA50 or NAA60 or LPGAT1 or MBOAT7 or NAT10 or ZDHHC4 or ESCO1 or MBOAT2 or LIPT1 or LPCAT1 or ZDHHC7 or ZDHHC5 or ZDHHC1 or ZDHHC12 or ZDHHC3 or NAT16 or ZDHHC16 or ESCO2 or MBOAT1 or LCLAT1 or NAA20 or ZDHHC24 or ZDHHC14 or ZDHHC21 or LPCAT4 or ZDHHC13 or ZDHHC20 or ZDHHC23 or ZDHHC17 or ZDHHC9 or ZDHHC18 or NAA80

408. (reversible) (No1) (HMR_1088_REVNo1)
   7.215e-06 prot_Q9H6R6 [extracellular] + pmet_HMR_1088_REV [cytosol] -> CoA [cytosol] + H+ [cytosol] + N-acetyl-LTE4 [cytosol]
   Genes: ZDHHC6

409. (reversible) (No2) (HMR_1088_REVNo2)
   0.00038389 prot_Q7L5N7 [extracellular] + pmet_HMR_1088_REV [cytosol] -> CoA [cytosol] + H+ [cytosol] + N-acetyl-LTE4 [cytosol]
   Genes: LPCAT2

410. (reversible) (No3) (HMR_1088_REVNo3)
   7.215e-06 prot_Q8WUY8 [extracellular] + pmet_HMR_1088_REV [cytosol] -> CoA [cytosol] + H+ [cytosol] + N-acetyl-LTE4 [cytosol]
   Genes: NAT14

411. (reversible) (No4) (HMR_1088_REVNo4)
   7.215e-06 prot_Q9Y371 [extracellular] + pmet_HMR_1088_REV [cytosol] -> CoA [cytosol] + H+ [cytosol] + N-acetyl-LTE4 [cytosol]
   Genes: SH3GLB1

412. (reversible) (No5) (HMR_1088_REVNo5)
   7.215e-06 prot_Q9ULC8 [extracellular] + pmet_HMR_1088_REV [cytosol] -> CoA [cytosol] + H+ [cytosol] + N-acetyl-LTE4 [cytosol]
   Genes: ZDHHC8

413. (reversible) (No6) (HMR_1088_REVNo6)
   3.1095e-08 prot_Q9NST1 [extracellular] + pmet_HMR_1088_REV [cytosol] -> CoA [cytosol] + H+ [cytosol] + N-acetyl-LTE4 [cytosol]
   Genes: PNPLA3

414. (reversible) (No7) (HMR_1088_REVNo7)
   9.2593e-05 prot_P41227 [extracellular] + pmet_HMR_1088_REV [cytosol] -> CoA [cytosol] + H+ [cytosol] + N-acetyl-LTE4 [cytosol]
   Genes: NAA10

415. (reversible) (No8) (HMR_1088_REVNo8)
   7.215e-06 prot_Q9H237 [extracellular] + pmet_HMR_1088_REV [cytosol] -> CoA [cytosol] + H+ [cytosol] + N-acetyl-LTE4 [cytosol]
   Genes: PORCN

416. (reversible) (No9) (HMR_1088_REVNo9)
   7.215e-06 prot_Q8NCC3 [extracellular] + pmet_HMR_1088_REV [cytosol] -> CoA [cytosol] + H+ [cytosol] + N-acetyl-LTE4 [cytosol]
   Genes: PLA2G15

417. (reversible) (No10) (HMR_1088_REVNo10)
   7.215e-06 prot_Q9UIJ5 [extracellular] + pmet_HMR_1088_REV [cytosol] -> CoA [cytosol] + H+ [cytosol] + N-acetyl-LTE4 [cytosol]
   Genes: ZDHHC2

418. (reversible) (No11) (HMR_1088_REVNo11)
   7.215e-06 prot_O15498 [extracellular] + pmet_HMR_1088_REV [cytosol] -> CoA [cytosol] + H+ [cytosol] + N-acetyl-LTE4 [cytosol]
   Genes: YKT6

419. (reversible) (No12) (HMR_1088_REVNo12)
   7.215e-06 prot_Q9BTE0 [extracellular] + pmet_HMR_1088_REV [cytosol] -> CoA [cytosol] + H+ [cytosol] + N-acetyl-LTE4 [cytosol]
   Genes: NAT9

420. (reversible) (No13) (HMR_1088_REVNo13)
   7.215e-06 prot_Q86UY6 [extracellular] + pmet_HMR_1088_REV [cytosol] -> CoA [cytosol] + H+ [cytosol] + N-acetyl-LTE4 [cytosol]
   Genes: NAA40

421. (reversible) (No14) (HMR_1088_REVNo14)
   0.00038389 prot_Q6P1A2 [extracellular] + pmet_HMR_1088_REV [cytosol] -> CoA [cytosol] + H+ [cytosol] + N-acetyl-LTE4 [cytosol]
   Genes: LPCAT3

422. (reversible) (No15) (HMR_1088_REVNo15)
   0.0015432 prot_Q9GZZ1 [extracellular] + pmet_HMR_1088_REV [cytosol] -> CoA [cytosol] + H+ [cytosol] + N-acetyl-LTE4 [cytosol]
   Genes: NAA50

423. (reversible) (No16) (HMR_1088_REVNo16)
   7.215e-06 prot_Q9H7X0 [extracellular] + pmet_HMR_1088_REV [cytosol] -> CoA [cytosol] + H+ [cytosol] + N-acetyl-LTE4 [cytosol]
   Genes: NAA60

424. (reversible) (No17) (HMR_1088_REVNo17)
   7.215e-06 prot_Q92604 [extracellular] + pmet_HMR_1088_REV [cytosol] -> CoA [cytosol] + H+ [cytosol] + N-acetyl-LTE4 [cytosol]
   Genes: LPGAT1

425. (reversible) (No18) (HMR_1088_REVNo18)
   7.215e-06 prot_Q96N66 [extracellular] + pmet_HMR_1088_REV [cytosol] -> CoA [cytosol] + H+ [cytosol] + N-acetyl-LTE4 [cytosol]
   Genes: MBOAT7

426. (reversible) (No19) (HMR_1088_REVNo19)
   7.215e-06 prot_Q9H0A0 [extracellular] + pmet_HMR_1088_REV [cytosol] -> CoA [cytosol] + H+ [cytosol] + N-acetyl-LTE4 [cytosol]
   Genes: NAT10

427. (reversible) (No20) (HMR_1088_REVNo20)
   7.215e-06 prot_Q9NPG8 [extracellular] + pmet_HMR_1088_REV [cytosol] -> CoA [cytosol] + H+ [cytosol] + N-acetyl-LTE4 [cytosol]
   Genes: ZDHHC4

428. (reversible) (No21) (HMR_1088_REVNo21)
   7.215e-06 prot_Q5FWF5 [extracellular] + pmet_HMR_1088_REV [cytosol] -> CoA [cytosol] + H+ [cytosol] + N-acetyl-LTE4 [cytosol]
   Genes: ESCO1

429. (reversible) (No22) (HMR_1088_REVNo22)
   7.215e-06 prot_Q6ZWT7 [extracellular] + pmet_HMR_1088_REV [cytosol] -> CoA [cytosol] + H+ [cytosol] + N-acetyl-LTE4 [cytosol]
   Genes: MBOAT2

430. (reversible) (No23) (HMR_1088_REVNo23)
   7.215e-06 prot_Q9Y234 [extracellular] + pmet_HMR_1088_REV [cytosol] -> CoA [cytosol] + H+ [cytosol] + N-acetyl-LTE4 [cytosol]
   Genes: LIPT1

431. (reversible) (No24) (HMR_1088_REVNo24)
   0.00038389 prot_Q8NF37 [extracellular] + pmet_HMR_1088_REV [cytosol] -> CoA [cytosol] + H+ [cytosol] + N-acetyl-LTE4 [cytosol]
   Genes: LPCAT1

432. (reversible) (No25) (HMR_1088_REVNo25)
   7.215e-06 prot_Q9NXF8 [extracellular] + pmet_HMR_1088_REV [cytosol] -> CoA [cytosol] + H+ [cytosol] + N-acetyl-LTE4 [cytosol]
   Genes: ZDHHC7

433. (reversible) (No26) (HMR_1088_REVNo26)
   7.215e-06 prot_Q9C0B5 [extracellular] + pmet_HMR_1088_REV [cytosol] -> CoA [cytosol] + H+ [cytosol] + N-acetyl-LTE4 [cytosol]
   Genes: ZDHHC5

434. (reversible) (No27) (HMR_1088_REVNo27)
   7.215e-06 prot_Q8WTX9 [extracellular] + pmet_HMR_1088_REV [cytosol] -> CoA [cytosol] + H+ [cytosol] + N-acetyl-LTE4 [cytosol]
   Genes: ZDHHC1

435. (reversible) (No28) (HMR_1088_REVNo28)
   7.215e-06 prot_Q96GR4 [extracellular] + pmet_HMR_1088_REV [cytosol] -> CoA [cytosol] + H+ [cytosol] + N-acetyl-LTE4 [cytosol]
   Genes: ZDHHC12

436. (reversible) (No29) (HMR_1088_REVNo29)
   7.215e-06 prot_Q9NYG2 [extracellular] + pmet_HMR_1088_REV [cytosol] -> CoA [cytosol] + H+ [cytosol] + N-acetyl-LTE4 [cytosol]
   Genes: ZDHHC3

437. (reversible) (No30) (HMR_1088_REVNo30)
   7.215e-06 prot_Q8N8M0 [extracellular] + pmet_HMR_1088_REV [cytosol] -> CoA [cytosol] + H+ [cytosol] + N-acetyl-LTE4 [cytosol]
   Genes: NAT16

438. (reversible) (No31) (HMR_1088_REVNo31)
   7.215e-06 prot_Q969W1 [extracellular] + pmet_HMR_1088_REV [cytosol] -> CoA [cytosol] + H+ [cytosol] + N-acetyl-LTE4 [cytosol]
   Genes: ZDHHC16

439. (reversible) (No32) (HMR_1088_REVNo32)
   7.215e-06 prot_Q56NI9 [extracellular] + pmet_HMR_1088_REV [cytosol] -> CoA [cytosol] + H+ [cytosol] + N-acetyl-LTE4 [cytosol]
   Genes: ESCO2

440. (reversible) (No33) (HMR_1088_REVNo33)
   7.215e-06 prot_Q6ZNC8 [extracellular] + pmet_HMR_1088_REV [cytosol] -> CoA [cytosol] + H+ [cytosol] + N-acetyl-LTE4 [cytosol]
   Genes: MBOAT1

441. (reversible) (No34) (HMR_1088_REVNo34)
   7.215e-06 prot_Q6UWP7 [extracellular] + pmet_HMR_1088_REV [cytosol] -> CoA [cytosol] + H+ [cytosol] + N-acetyl-LTE4 [cytosol]
   Genes: LCLAT1

442. (reversible) (No35) (HMR_1088_REVNo35)
   0.0015432 prot_P61599 [extracellular] + pmet_HMR_1088_REV [cytosol] -> CoA [cytosol] + H+ [cytosol] + N-acetyl-LTE4 [cytosol]
   Genes: NAA20

443. (reversible) (No36) (HMR_1088_REVNo36)
   7.215e-06 prot_Q6UX98 [extracellular] + pmet_HMR_1088_REV [cytosol] -> CoA [cytosol] + H+ [cytosol] + N-acetyl-LTE4 [cytosol]
   Genes: ZDHHC24

444. (reversible) (No37) (HMR_1088_REVNo37)
   7.215e-06 prot_Q8IZN3 [extracellular] + pmet_HMR_1088_REV [cytosol] -> CoA [cytosol] + H+ [cytosol] + N-acetyl-LTE4 [cytosol]
   Genes: ZDHHC14

445. (reversible) (No38) (HMR_1088_REVNo38)
   7.215e-06 prot_Q8IVQ6 [extracellular] + pmet_HMR_1088_REV [cytosol] -> CoA [cytosol] + H+ [cytosol] + N-acetyl-LTE4 [cytosol]
   Genes: ZDHHC21

446. (reversible) (No39) (HMR_1088_REVNo39)
   0.00038389 prot_Q643R3 [extracellular] + pmet_HMR_1088_REV [cytosol] -> CoA [cytosol] + H+ [cytosol] + N-acetyl-LTE4 [cytosol]
   Genes: LPCAT4

447. (reversible) (No40) (HMR_1088_REVNo40)
   7.215e-06 prot_Q8IUH4 [extracellular] + pmet_HMR_1088_REV [cytosol] -> CoA [cytosol] + H+ [cytosol] + N-acetyl-LTE4 [cytosol]
   Genes: ZDHHC13

448. (reversible) (No41) (HMR_1088_REVNo41)
   7.215e-06 prot_Q5W0Z9 [extracellular] + pmet_HMR_1088_REV [cytosol] -> CoA [cytosol] + H+ [cytosol] + N-acetyl-LTE4 [cytosol]
   Genes: ZDHHC20

449. (reversible) (No42) (HMR_1088_REVNo42)
   7.215e-06 prot_Q8IYP9 [extracellular] + pmet_HMR_1088_REV [cytosol] -> CoA [cytosol] + H+ [cytosol] + N-acetyl-LTE4 [cytosol]
   Genes: ZDHHC23

450. (reversible) (No43) (HMR_1088_REVNo43)
   7.215e-06 prot_Q8IUH5 [extracellular] + pmet_HMR_1088_REV [cytosol] -> CoA [cytosol] + H+ [cytosol] + N-acetyl-LTE4 [cytosol]
   Genes: ZDHHC17

451. (reversible) (No44) (HMR_1088_REVNo44)
   7.215e-06 prot_Q9Y397 [extracellular] + pmet_HMR_1088_REV [cytosol] -> CoA [cytosol] + H+ [cytosol] + N-acetyl-LTE4 [cytosol]
   Genes: ZDHHC9

452. (reversible) (No45) (HMR_1088_REVNo45)
   7.215e-06 prot_Q9NUE0 [extracellular] + pmet_HMR_1088_REV [cytosol] -> CoA [cytosol] + H+ [cytosol] + N-acetyl-LTE4 [cytosol]
   Genes: ZDHHC18

453. (reversible) (No46) (HMR_1088_REVNo46)
   7.215e-06 prot_Q93015 [extracellular] + pmet_HMR_1088_REV [cytosol] -> CoA [cytosol] + H+ [cytosol] + N-acetyl-LTE4 [cytosol]
   Genes: NAA80

454. (No2) (HMR_1088No2)
   pmet_HMR_1088 [cytosol] + 0.00038389 prot_Q7L5N7 [extracellular] -> acetyl-CoA [cytosol] + leukotriene E4 [cytosol]
   Genes: LPCAT2

455. (No3) (HMR_1088No3)
   pmet_HMR_1088 [cytosol] + 9.4162e-06 prot_Q8WUY8 [extracellular] -> acetyl-CoA [cytosol] + leukotriene E4 [cytosol]
   Genes: NAT14

456. (No4) (HMR_1088No4)
   pmet_HMR_1088 [cytosol] + 6.4901e-05 prot_Q9Y371 [extracellular] -> acetyl-CoA [cytosol] + leukotriene E4 [cytosol]
   Genes: SH3GLB1

457. (No5) (HMR_1088No5)
   pmet_HMR_1088 [cytosol] + 9.4162e-06 prot_Q9ULC8 [extracellular] -> acetyl-CoA [cytosol] + leukotriene E4 [cytosol]
   Genes: ZDHHC8

458. (No6) (HMR_1088No6)
   pmet_HMR_1088 [cytosol] + 3.1095e-08 prot_Q9NST1 [extracellular] -> acetyl-CoA [cytosol] + leukotriene E4 [cytosol]
   Genes: PNPLA3

459. (No7) (HMR_1088No7)
   pmet_HMR_1088 [cytosol] + 9.2593e-05 prot_P41227 [extracellular] -> acetyl-CoA [cytosol] + leukotriene E4 [cytosol]
   Genes: NAA10

460. (No8) (HMR_1088No8)
   pmet_HMR_1088 [cytosol] + 9.4162e-06 prot_Q9H237 [extracellular] -> acetyl-CoA [cytosol] + leukotriene E4 [cytosol]
   Genes: PORCN

461. (No9) (HMR_1088No9)
   pmet_HMR_1088 [cytosol] + 9.4162e-06 prot_Q8NCC3 [extracellular] -> acetyl-CoA [cytosol] + leukotriene E4 [cytosol]
   Genes: PLA2G15

462. (No10) (HMR_1088No10)
   pmet_HMR_1088 [cytosol] + 9.4162e-06 prot_Q9UIJ5 [extracellular] -> acetyl-CoA [cytosol] + leukotriene E4 [cytosol]
   Genes: ZDHHC2

463. (No11) (HMR_1088No11)
   pmet_HMR_1088 [cytosol] + 9.4162e-06 prot_O15498 [extracellular] -> acetyl-CoA [cytosol] + leukotriene E4 [cytosol]
   Genes: YKT6

464. (No12) (HMR_1088No12)
   pmet_HMR_1088 [cytosol] + 9.4162e-06 prot_Q9BTE0 [extracellular] -> acetyl-CoA [cytosol] + leukotriene E4 [cytosol]
   Genes: NAT9

465. (No13) (HMR_1088No13)
   pmet_HMR_1088 [cytosol] + 9.4162e-06 prot_Q86UY6 [extracellular] -> acetyl-CoA [cytosol] + leukotriene E4 [cytosol]
   Genes: NAA40

466. (No14) (HMR_1088No14)
   pmet_HMR_1088 [cytosol] + 0.00038389 prot_Q6P1A2 [extracellular] -> acetyl-CoA [cytosol] + leukotriene E4 [cytosol]
   Genes: LPCAT3

467. (No15) (HMR_1088No15)
   pmet_HMR_1088 [cytosol] + 0.0015432 prot_Q9GZZ1 [extracellular] -> acetyl-CoA [cytosol] + leukotriene E4 [cytosol]
   Genes: NAA50

468. (No16) (HMR_1088No16)
   pmet_HMR_1088 [cytosol] + 6.4901e-05 prot_Q9H7X0 [extracellular] -> acetyl-CoA [cytosol] + leukotriene E4 [cytosol]
   Genes: NAA60

469. (No17) (HMR_1088No17)
   pmet_HMR_1088 [cytosol] + 9.4162e-06 prot_Q92604 [extracellular] -> acetyl-CoA [cytosol] + leukotriene E4 [cytosol]
   Genes: LPGAT1

470. (No18) (HMR_1088No18)
   pmet_HMR_1088 [cytosol] + 9.4162e-06 prot_Q96N66 [extracellular] -> acetyl-CoA [cytosol] + leukotriene E4 [cytosol]
   Genes: MBOAT7

471. (No19) (HMR_1088No19)
   pmet_HMR_1088 [cytosol] + 9.4162e-06 prot_Q9H0A0 [extracellular] -> acetyl-CoA [cytosol] + leukotriene E4 [cytosol]
   Genes: NAT10

472. (No20) (HMR_1088No20)
   pmet_HMR_1088 [cytosol] + 9.4162e-06 prot_Q9NPG8 [extracellular] -> acetyl-CoA [cytosol] + leukotriene E4 [cytosol]
   Genes: ZDHHC4

473. (No21) (HMR_1088No21)
   pmet_HMR_1088 [cytosol] + 9.4162e-06 prot_Q5FWF5 [extracellular] -> acetyl-CoA [cytosol] + leukotriene E4 [cytosol]
   Genes: ESCO1

474. (No22) (HMR_1088No22)
   pmet_HMR_1088 [cytosol] + 9.4162e-06 prot_Q6ZWT7 [extracellular] -> acetyl-CoA [cytosol] + leukotriene E4 [cytosol]
   Genes: MBOAT2

475. (No23) (HMR_1088No23)
   9.4162e-06 prot_Q9Y234 [extracellular] + pmet_HMR_1088 [cytosol] -> acetyl-CoA [cytosol] + leukotriene E4 [cytosol]
   Genes: LIPT1

476. (No24) (HMR_1088No24)
   pmet_HMR_1088 [cytosol] + 0.00038389 prot_Q8NF37 [extracellular] -> acetyl-CoA [cytosol] + leukotriene E4 [cytosol]
   Genes: LPCAT1

477. (No25) (HMR_1088No25)
   pmet_HMR_1088 [cytosol] + 9.4162e-06 prot_Q9NXF8 [extracellular] -> acetyl-CoA [cytosol] + leukotriene E4 [cytosol]
   Genes: ZDHHC7

478. (No26) (HMR_1088No26)
   pmet_HMR_1088 [cytosol] + 9.4162e-06 prot_Q9C0B5 [extracellular] -> acetyl-CoA [cytosol] + leukotriene E4 [cytosol]
   Genes: ZDHHC5

479. (No27) (HMR_1088No27)
   pmet_HMR_1088 [cytosol] + 9.4162e-06 prot_Q8WTX9 [extracellular] -> acetyl-CoA [cytosol] + leukotriene E4 [cytosol]
   Genes: ZDHHC1

480. (No28) (HMR_1088No28)
   pmet_HMR_1088 [cytosol] + 9.4162e-06 prot_Q96GR4 [extracellular] -> acetyl-CoA [cytosol] + leukotriene E4 [cytosol]
   Genes: ZDHHC12

481. (No29) (HMR_1088No29)
   pmet_HMR_1088 [cytosol] + 9.4162e-06 prot_Q9NYG2 [extracellular] -> acetyl-CoA [cytosol] + leukotriene E4 [cytosol]
   Genes: ZDHHC3

482. (No30) (HMR_1088No30)
   pmet_HMR_1088 [cytosol] + 9.4162e-06 prot_Q8N8M0 [extracellular] -> acetyl-CoA [cytosol] + leukotriene E4 [cytosol]
   Genes: NAT16

483. (No31) (HMR_1088No31)
   pmet_HMR_1088 [cytosol] + 9.4162e-06 prot_Q969W1 [extracellular] -> acetyl-CoA [cytosol] + leukotriene E4 [cytosol]
   Genes: ZDHHC16

484. (No32) (HMR_1088No32)
   pmet_HMR_1088 [cytosol] + 9.4162e-06 prot_Q56NI9 [extracellular] -> acetyl-CoA [cytosol] + leukotriene E4 [cytosol]
   Genes: ESCO2

485. (No33) (HMR_1088No33)
   pmet_HMR_1088 [cytosol] + 9.4162e-06 prot_Q6ZNC8 [extracellular] -> acetyl-CoA [cytosol] + leukotriene E4 [cytosol]
   Genes: MBOAT1

486. (No34) (HMR_1088No34)
   pmet_HMR_1088 [cytosol] + 9.4162e-06 prot_Q6UWP7 [extracellular] -> acetyl-CoA [cytosol] + leukotriene E4 [cytosol]
   Genes: LCLAT1

487. (No35) (HMR_1088No35)
   pmet_HMR_1088 [cytosol] + 0.0015432 prot_P61599 [extracellular] -> acetyl-CoA [cytosol] + leukotriene E4 [cytosol]
   Genes: NAA20

488. (No36) (HMR_1088No36)
   pmet_HMR_1088 [cytosol] + 9.4162e-06 prot_Q6UX98 [extracellular] -> acetyl-CoA [cytosol] + leukotriene E4 [cytosol]
   Genes: ZDHHC24

489. (No37) (HMR_1088No37)
   pmet_HMR_1088 [cytosol] + 9.4162e-06 prot_Q8IZN3 [extracellular] -> acetyl-CoA [cytosol] + leukotriene E4 [cytosol]
   Genes: ZDHHC14

490. (No38) (HMR_1088No38)
   pmet_HMR_1088 [cytosol] + 9.4162e-06 prot_Q8IVQ6 [extracellular] -> acetyl-CoA [cytosol] + leukotriene E4 [cytosol]
   Genes: ZDHHC21

491. (No39) (HMR_1088No39)
   pmet_HMR_1088 [cytosol] + 0.00038389 prot_Q643R3 [extracellular] -> acetyl-CoA [cytosol] + leukotriene E4 [cytosol]
   Genes: LPCAT4

492. (No40) (HMR_1088No40)
   pmet_HMR_1088 [cytosol] + 9.4162e-06 prot_Q8IUH4 [extracellular] -> acetyl-CoA [cytosol] + leukotriene E4 [cytosol]
   Genes: ZDHHC13

493. (No41) (HMR_1088No41)
   pmet_HMR_1088 [cytosol] + 9.4162e-06 prot_Q5W0Z9 [extracellular] -> acetyl-CoA [cytosol] + leukotriene E4 [cytosol]
   Genes: ZDHHC20

494. (No42) (HMR_1088No42)
   pmet_HMR_1088 [cytosol] + 9.4162e-06 prot_Q8IYP9 [extracellular] -> acetyl-CoA [cytosol] + leukotriene E4 [cytosol]
   Genes: ZDHHC23

495. (No43) (HMR_1088No43)
   pmet_HMR_1088 [cytosol] + 9.4162e-06 prot_Q8IUH5 [extracellular] -> acetyl-CoA [cytosol] + leukotriene E4 [cytosol]
   Genes: ZDHHC17

496. (No44) (HMR_1088No44)
   pmet_HMR_1088 [cytosol] + 9.4162e-06 prot_Q9Y397 [extracellular] -> acetyl-CoA [cytosol] + leukotriene E4 [cytosol]
   Genes: ZDHHC9

497. (No45) (HMR_1088No45)
   pmet_HMR_1088 [cytosol] + 9.4162e-06 prot_Q9NUE0 [extracellular] -> acetyl-CoA [cytosol] + leukotriene E4 [cytosol]
   Genes: ZDHHC18

498. (No46) (HMR_1088No46)
   pmet_HMR_1088 [cytosol] + 9.4162e-06 prot_Q93015 [extracellular] -> acetyl-CoA [cytosol] + leukotriene E4 [cytosol]
   Genes: NAA80

499. (arm) (arm_HMR_1091)
   CoA + H+ + N-acetyl-LTE4 -> pmet_HMR_1091  (nucleus)
   Genes: ZDHHC6 or LPCAT2 or NAT14 or SH3GLB1 or ZDHHC8 or PNPLA3 or NAA10 or PORCN or PLA2G15 or ZDHHC2 or YKT6 or NAT9 or NAA40 or LPCAT3 or NAA50 or NAA60 or LPGAT1 or MBOAT7 or NAT10 or ZDHHC4 or ESCO1 or MBOAT2 or LIPT1 or LPCAT1 or ZDHHC7 or ZDHHC5 or ZDHHC1 or ZDHHC12 or ZDHHC3 or NAT16 or ZDHHC16 or ESCO2 or MBOAT1 or LCLAT1 or NAA20 or ZDHHC24 or ZDHHC14 or ZDHHC21 or LPCAT4 or ZDHHC13 or ZDHHC20 or ZDHHC23 or ZDHHC17 or ZDHHC9 or ZDHHC18 or NAA80

500. (No1) (HMR_1091No1)
   9.4162e-06 prot_Q9H6R6 [extracellular] + pmet_HMR_1091 [nucleus] -> acetyl-CoA [nucleus] + leukotriene E4 [nucleus]
   Genes: ZDHHC6

501. (reversible) (arm) (arm_HMR_1091_REV)
   acetyl-CoA + leukotriene E4 -> pmet_HMR_1091_REV  (nucleus)
   Genes: ZDHHC6 or LPCAT2 or NAT14 or SH3GLB1 or ZDHHC8 or PNPLA3 or NAA10 or PORCN or PLA2G15 or ZDHHC2 or YKT6 or NAT9 or NAA40 or LPCAT3 or NAA50 or NAA60 or LPGAT1 or MBOAT7 or NAT10 or ZDHHC4 or ESCO1 or MBOAT2 or LIPT1 or LPCAT1 or ZDHHC7 or ZDHHC5 or ZDHHC1 or ZDHHC12 or ZDHHC3 or NAT16 or ZDHHC16 or ESCO2 or MBOAT1 or LCLAT1 or NAA20 or ZDHHC24 or ZDHHC14 or ZDHHC21 or LPCAT4 or ZDHHC13 or ZDHHC20 or ZDHHC23 or ZDHHC17 or ZDHHC9 or ZDHHC18 or NAA80

502. (reversible) (No1) (HMR_1091_REVNo1)
   7.215e-06 prot_Q9H6R6 [extracellular] + pmet_HMR_1091_REV [nucleus] -> CoA [nucleus] + H+ [nucleus] + N-acetyl-LTE4 [nucleus]
   Genes: ZDHHC6

503. (reversible) (No2) (HMR_1091_REVNo2)
   0.00038389 prot_Q7L5N7 [extracellular] + pmet_HMR_1091_REV [nucleus] -> CoA [nucleus] + H+ [nucleus] + N-acetyl-LTE4 [nucleus]
   Genes: LPCAT2

504. (reversible) (No3) (HMR_1091_REVNo3)
   7.215e-06 prot_Q8WUY8 [extracellular] + pmet_HMR_1091_REV [nucleus] -> CoA [nucleus] + H+ [nucleus] + N-acetyl-LTE4 [nucleus]
   Genes: NAT14

505. (reversible) (No4) (HMR_1091_REVNo4)
   7.215e-06 prot_Q9Y371 [extracellular] + pmet_HMR_1091_REV [nucleus] -> CoA [nucleus] + H+ [nucleus] + N-acetyl-LTE4 [nucleus]
   Genes: SH3GLB1

506. (reversible) (No5) (HMR_1091_REVNo5)
   7.215e-06 prot_Q9ULC8 [extracellular] + pmet_HMR_1091_REV [nucleus] -> CoA [nucleus] + H+ [nucleus] + N-acetyl-LTE4 [nucleus]
   Genes: ZDHHC8

507. (reversible) (No6) (HMR_1091_REVNo6)
   3.1095e-08 prot_Q9NST1 [extracellular] + pmet_HMR_1091_REV [nucleus] -> CoA [nucleus] + H+ [nucleus] + N-acetyl-LTE4 [nucleus]
   Genes: PNPLA3

508. (reversible) (No7) (HMR_1091_REVNo7)
   9.2593e-05 prot_P41227 [extracellular] + pmet_HMR_1091_REV [nucleus] -> CoA [nucleus] + H+ [nucleus] + N-acetyl-LTE4 [nucleus]
   Genes: NAA10

509. (reversible) (No8) (HMR_1091_REVNo8)
   7.215e-06 prot_Q9H237 [extracellular] + pmet_HMR_1091_REV [nucleus] -> CoA [nucleus] + H+ [nucleus] + N-acetyl-LTE4 [nucleus]
   Genes: PORCN

510. (reversible) (No9) (HMR_1091_REVNo9)
   7.215e-06 prot_Q8NCC3 [extracellular] + pmet_HMR_1091_REV [nucleus] -> CoA [nucleus] + H+ [nucleus] + N-acetyl-LTE4 [nucleus]
   Genes: PLA2G15

511. (reversible) (No10) (HMR_1091_REVNo10)
   7.215e-06 prot_Q9UIJ5 [extracellular] + pmet_HMR_1091_REV [nucleus] -> CoA [nucleus] + H+ [nucleus] + N-acetyl-LTE4 [nucleus]
   Genes: ZDHHC2

512. (reversible) (No11) (HMR_1091_REVNo11)
   7.215e-06 prot_O15498 [extracellular] + pmet_HMR_1091_REV [nucleus] -> CoA [nucleus] + H+ [nucleus] + N-acetyl-LTE4 [nucleus]
   Genes: YKT6

513. (reversible) (No12) (HMR_1091_REVNo12)
   7.215e-06 prot_Q9BTE0 [extracellular] + pmet_HMR_1091_REV [nucleus] -> CoA [nucleus] + H+ [nucleus] + N-acetyl-LTE4 [nucleus]
   Genes: NAT9

514. (reversible) (No13) (HMR_1091_REVNo13)
   7.215e-06 prot_Q86UY6 [extracellular] + pmet_HMR_1091_REV [nucleus] -> CoA [nucleus] + H+ [nucleus] + N-acetyl-LTE4 [nucleus]
   Genes: NAA40

515. (reversible) (No14) (HMR_1091_REVNo14)
   0.00038389 prot_Q6P1A2 [extracellular] + pmet_HMR_1091_REV [nucleus] -> CoA [nucleus] + H+ [nucleus] + N-acetyl-LTE4 [nucleus]
   Genes: LPCAT3

516. (reversible) (No15) (HMR_1091_REVNo15)
   0.0015432 prot_Q9GZZ1 [extracellular] + pmet_HMR_1091_REV [nucleus] -> CoA [nucleus] + H+ [nucleus] + N-acetyl-LTE4 [nucleus]
   Genes: NAA50

517. (reversible) (No16) (HMR_1091_REVNo16)
   7.215e-06 prot_Q9H7X0 [extracellular] + pmet_HMR_1091_REV [nucleus] -> CoA [nucleus] + H+ [nucleus] + N-acetyl-LTE4 [nucleus]
   Genes: NAA60

518. (reversible) (No17) (HMR_1091_REVNo17)
   7.215e-06 prot_Q92604 [extracellular] + pmet_HMR_1091_REV [nucleus] -> CoA [nucleus] + H+ [nucleus] + N-acetyl-LTE4 [nucleus]
   Genes: LPGAT1

519. (reversible) (No18) (HMR_1091_REVNo18)
   7.215e-06 prot_Q96N66 [extracellular] + pmet_HMR_1091_REV [nucleus] -> CoA [nucleus] + H+ [nucleus] + N-acetyl-LTE4 [nucleus]
   Genes: MBOAT7

520. (reversible) (No19) (HMR_1091_REVNo19)
   7.215e-06 prot_Q9H0A0 [extracellular] + pmet_HMR_1091_REV [nucleus] -> CoA [nucleus] + H+ [nucleus] + N-acetyl-LTE4 [nucleus]
   Genes: NAT10

521. (reversible) (No20) (HMR_1091_REVNo20)
   7.215e-06 prot_Q9NPG8 [extracellular] + pmet_HMR_1091_REV [nucleus] -> CoA [nucleus] + H+ [nucleus] + N-acetyl-LTE4 [nucleus]
   Genes: ZDHHC4

522. (reversible) (No21) (HMR_1091_REVNo21)
   7.215e-06 prot_Q5FWF5 [extracellular] + pmet_HMR_1091_REV [nucleus] -> CoA [nucleus] + H+ [nucleus] + N-acetyl-LTE4 [nucleus]
   Genes: ESCO1

523. (reversible) (No22) (HMR_1091_REVNo22)
   7.215e-06 prot_Q6ZWT7 [extracellular] + pmet_HMR_1091_REV [nucleus] -> CoA [nucleus] + H+ [nucleus] + N-acetyl-LTE4 [nucleus]
   Genes: MBOAT2

524. (reversible) (No23) (HMR_1091_REVNo23)
   7.215e-06 prot_Q9Y234 [extracellular] + pmet_HMR_1091_REV [nucleus] -> CoA [nucleus] + H+ [nucleus] + N-acetyl-LTE4 [nucleus]
   Genes: LIPT1

525. (reversible) (No24) (HMR_1091_REVNo24)
   0.00038389 prot_Q8NF37 [extracellular] + pmet_HMR_1091_REV [nucleus] -> CoA [nucleus] + H+ [nucleus] + N-acetyl-LTE4 [nucleus]
   Genes: LPCAT1

526. (reversible) (No25) (HMR_1091_REVNo25)
   7.215e-06 prot_Q9NXF8 [extracellular] + pmet_HMR_1091_REV [nucleus] -> CoA [nucleus] + H+ [nucleus] + N-acetyl-LTE4 [nucleus]
   Genes: ZDHHC7

527. (reversible) (No26) (HMR_1091_REVNo26)
   7.215e-06 prot_Q9C0B5 [extracellular] + pmet_HMR_1091_REV [nucleus] -> CoA [nucleus] + H+ [nucleus] + N-acetyl-LTE4 [nucleus]
   Genes: ZDHHC5

528. (reversible) (No27) (HMR_1091_REVNo27)
   7.215e-06 prot_Q8WTX9 [extracellular] + pmet_HMR_1091_REV [nucleus] -> CoA [nucleus] + H+ [nucleus] + N-acetyl-LTE4 [nucleus]
   Genes: ZDHHC1

529. (reversible) (No28) (HMR_1091_REVNo28)
   7.215e-06 prot_Q96GR4 [extracellular] + pmet_HMR_1091_REV [nucleus] -> CoA [nucleus] + H+ [nucleus] + N-acetyl-LTE4 [nucleus]
   Genes: ZDHHC12

530. (reversible) (No29) (HMR_1091_REVNo29)
   7.215e-06 prot_Q9NYG2 [extracellular] + pmet_HMR_1091_REV [nucleus] -> CoA [nucleus] + H+ [nucleus] + N-acetyl-LTE4 [nucleus]
   Genes: ZDHHC3

531. (reversible) (No30) (HMR_1091_REVNo30)
   7.215e-06 prot_Q8N8M0 [extracellular] + pmet_HMR_1091_REV [nucleus] -> CoA [nucleus] + H+ [nucleus] + N-acetyl-LTE4 [nucleus]
   Genes: NAT16

532. (reversible) (No31) (HMR_1091_REVNo31)
   7.215e-06 prot_Q969W1 [extracellular] + pmet_HMR_1091_REV [nucleus] -> CoA [nucleus] + H+ [nucleus] + N-acetyl-LTE4 [nucleus]
   Genes: ZDHHC16

533. (reversible) (No32) (HMR_1091_REVNo32)
   7.215e-06 prot_Q56NI9 [extracellular] + pmet_HMR_1091_REV [nucleus] -> CoA [nucleus] + H+ [nucleus] + N-acetyl-LTE4 [nucleus]
   Genes: ESCO2

534. (reversible) (No33) (HMR_1091_REVNo33)
   7.215e-06 prot_Q6ZNC8 [extracellular] + pmet_HMR_1091_REV [nucleus] -> CoA [nucleus] + H+ [nucleus] + N-acetyl-LTE4 [nucleus]
   Genes: MBOAT1

535. (reversible) (No34) (HMR_1091_REVNo34)
   7.215e-06 prot_Q6UWP7 [extracellular] + pmet_HMR_1091_REV [nucleus] -> CoA [nucleus] + H+ [nucleus] + N-acetyl-LTE4 [nucleus]
   Genes: LCLAT1

536. (reversible) (No35) (HMR_1091_REVNo35)
   0.0015432 prot_P61599 [extracellular] + pmet_HMR_1091_REV [nucleus] -> CoA [nucleus] + H+ [nucleus] + N-acetyl-LTE4 [nucleus]
   Genes: NAA20

537. (reversible) (No36) (HMR_1091_REVNo36)
   7.215e-06 prot_Q6UX98 [extracellular] + pmet_HMR_1091_REV [nucleus] -> CoA [nucleus] + H+ [nucleus] + N-acetyl-LTE4 [nucleus]
   Genes: ZDHHC24

538. (reversible) (No37) (HMR_1091_REVNo37)
   7.215e-06 prot_Q8IZN3 [extracellular] + pmet_HMR_1091_REV [nucleus] -> CoA [nucleus] + H+ [nucleus] + N-acetyl-LTE4 [nucleus]
   Genes: ZDHHC14

539. (reversible) (No38) (HMR_1091_REVNo38)
   7.215e-06 prot_Q8IVQ6 [extracellular] + pmet_HMR_1091_REV [nucleus] -> CoA [nucleus] + H+ [nucleus] + N-acetyl-LTE4 [nucleus]
   Genes: ZDHHC21

540. (reversible) (No39) (HMR_1091_REVNo39)
   0.00038389 prot_Q643R3 [extracellular] + pmet_HMR_1091_REV [nucleus] -> CoA [nucleus] + H+ [nucleus] + N-acetyl-LTE4 [nucleus]
   Genes: LPCAT4

541. (reversible) (No40) (HMR_1091_REVNo40)
   7.215e-06 prot_Q8IUH4 [extracellular] + pmet_HMR_1091_REV [nucleus] -> CoA [nucleus] + H+ [nucleus] + N-acetyl-LTE4 [nucleus]
   Genes: ZDHHC13

542. (reversible) (No41) (HMR_1091_REVNo41)
   7.215e-06 prot_Q5W0Z9 [extracellular] + pmet_HMR_1091_REV [nucleus] -> CoA [nucleus] + H+ [nucleus] + N-acetyl-LTE4 [nucleus]
   Genes: ZDHHC20

543. (reversible) (No42) (HMR_1091_REVNo42)
   7.215e-06 prot_Q8IYP9 [extracellular] + pmet_HMR_1091_REV [nucleus] -> CoA [nucleus] + H+ [nucleus] + N-acetyl-LTE4 [nucleus]
   Genes: ZDHHC23

544. (reversible) (No43) (HMR_1091_REVNo43)
   7.215e-06 prot_Q8IUH5 [extracellular] + pmet_HMR_1091_REV [nucleus] -> CoA [nucleus] + H+ [nucleus] + N-acetyl-LTE4 [nucleus]
   Genes: ZDHHC17

545. (reversible) (No44) (HMR_1091_REVNo44)
   7.215e-06 prot_Q9Y397 [extracellular] + pmet_HMR_1091_REV [nucleus] -> CoA [nucleus] + H+ [nucleus] + N-acetyl-LTE4 [nucleus]
   Genes: ZDHHC9

546. (reversible) (No45) (HMR_1091_REVNo45)
   7.215e-06 prot_Q9NUE0 [extracellular] + pmet_HMR_1091_REV [nucleus] -> CoA [nucleus] + H+ [nucleus] + N-acetyl-LTE4 [nucleus]
   Genes: ZDHHC18

547. (reversible) (No46) (HMR_1091_REVNo46)
   7.215e-06 prot_Q93015 [extracellular] + pmet_HMR_1091_REV [nucleus] -> CoA [nucleus] + H+ [nucleus] + N-acetyl-LTE4 [nucleus]
   Genes: NAA80

548. (No2) (HMR_1091No2)
   0.00038389 prot_Q7L5N7 [extracellular] + pmet_HMR_1091 [nucleus] -> acetyl-CoA [nucleus] + leukotriene E4 [nucleus]
   Genes: LPCAT2

549. (No3) (HMR_1091No3)
   9.4162e-06 prot_Q8WUY8 [extracellular] + pmet_HMR_1091 [nucleus] -> acetyl-CoA [nucleus] + leukotriene E4 [nucleus]
   Genes: NAT14

550. (No4) (HMR_1091No4)
   6.4901e-05 prot_Q9Y371 [extracellular] + pmet_HMR_1091 [nucleus] -> acetyl-CoA [nucleus] + leukotriene E4 [nucleus]
   Genes: SH3GLB1

551. (No5) (HMR_1091No5)
   9.4162e-06 prot_Q9ULC8 [extracellular] + pmet_HMR_1091 [nucleus] -> acetyl-CoA [nucleus] + leukotriene E4 [nucleus]
   Genes: ZDHHC8

552. (No6) (HMR_1091No6)
   3.1095e-08 prot_Q9NST1 [extracellular] + pmet_HMR_1091 [nucleus] -> acetyl-CoA [nucleus] + leukotriene E4 [nucleus]
   Genes: PNPLA3

553. (No7) (HMR_1091No7)
   9.2593e-05 prot_P41227 [extracellular] + pmet_HMR_1091 [nucleus] -> acetyl-CoA [nucleus] + leukotriene E4 [nucleus]
   Genes: NAA10

554. (No8) (HMR_1091No8)
   9.4162e-06 prot_Q9H237 [extracellular] + pmet_HMR_1091 [nucleus] -> acetyl-CoA [nucleus] + leukotriene E4 [nucleus]
   Genes: PORCN

555. (No9) (HMR_1091No9)
   9.4162e-06 prot_Q8NCC3 [extracellular] + pmet_HMR_1091 [nucleus] -> acetyl-CoA [nucleus] + leukotriene E4 [nucleus]
   Genes: PLA2G15

556. (No10) (HMR_1091No10)
   9.4162e-06 prot_Q9UIJ5 [extracellular] + pmet_HMR_1091 [nucleus] -> acetyl-CoA [nucleus] + leukotriene E4 [nucleus]
   Genes: ZDHHC2

557. (No11) (HMR_1091No11)
   9.4162e-06 prot_O15498 [extracellular] + pmet_HMR_1091 [nucleus] -> acetyl-CoA [nucleus] + leukotriene E4 [nucleus]
   Genes: YKT6

558. (No12) (HMR_1091No12)
   9.4162e-06 prot_Q9BTE0 [extracellular] + pmet_HMR_1091 [nucleus] -> acetyl-CoA [nucleus] + leukotriene E4 [nucleus]
   Genes: NAT9

559. (No13) (HMR_1091No13)
   9.4162e-06 prot_Q86UY6 [extracellular] + pmet_HMR_1091 [nucleus] -> acetyl-CoA [nucleus] + leukotriene E4 [nucleus]
   Genes: NAA40

560. (No14) (HMR_1091No14)
   0.00038389 prot_Q6P1A2 [extracellular] + pmet_HMR_1091 [nucleus] -> acetyl-CoA [nucleus] + leukotriene E4 [nucleus]
   Genes: LPCAT3

561. (No15) (HMR_1091No15)
   0.0015432 prot_Q9GZZ1 [extracellular] + pmet_HMR_1091 [nucleus] -> acetyl-CoA [nucleus] + leukotriene E4 [nucleus]
   Genes: NAA50

562. (No16) (HMR_1091No16)
   6.4901e-05 prot_Q9H7X0 [extracellular] + pmet_HMR_1091 [nucleus] -> acetyl-CoA [nucleus] + leukotriene E4 [nucleus]
   Genes: NAA60

563. (No17) (HMR_1091No17)
   9.4162e-06 prot_Q92604 [extracellular] + pmet_HMR_1091 [nucleus] -> acetyl-CoA [nucleus] + leukotriene E4 [nucleus]
   Genes: LPGAT1

564. (No18) (HMR_1091No18)
   9.4162e-06 prot_Q96N66 [extracellular] + pmet_HMR_1091 [nucleus] -> acetyl-CoA [nucleus] + leukotriene E4 [nucleus]
   Genes: MBOAT7

565. (No19) (HMR_1091No19)
   9.4162e-06 prot_Q9H0A0 [extracellular] + pmet_HMR_1091 [nucleus] -> acetyl-CoA [nucleus] + leukotriene E4 [nucleus]
   Genes: NAT10

566. (No20) (HMR_1091No20)
   9.4162e-06 prot_Q9NPG8 [extracellular] + pmet_HMR_1091 [nucleus] -> acetyl-CoA [nucleus] + leukotriene E4 [nucleus]
   Genes: ZDHHC4

567. (No21) (HMR_1091No21)
   9.4162e-06 prot_Q5FWF5 [extracellular] + pmet_HMR_1091 [nucleus] -> acetyl-CoA [nucleus] + leukotriene E4 [nucleus]
   Genes: ESCO1

568. (No22) (HMR_1091No22)
   9.4162e-06 prot_Q6ZWT7 [extracellular] + pmet_HMR_1091 [nucleus] -> acetyl-CoA [nucleus] + leukotriene E4 [nucleus]
   Genes: MBOAT2

569. (No23) (HMR_1091No23)
   9.4162e-06 prot_Q9Y234 [extracellular] + pmet_HMR_1091 [nucleus] -> acetyl-CoA [nucleus] + leukotriene E4 [nucleus]
   Genes: LIPT1

570. (No24) (HMR_1091No24)
   0.00038389 prot_Q8NF37 [extracellular] + pmet_HMR_1091 [nucleus] -> acetyl-CoA [nucleus] + leukotriene E4 [nucleus]
   Genes: LPCAT1

571. (No25) (HMR_1091No25)
   9.4162e-06 prot_Q9NXF8 [extracellular] + pmet_HMR_1091 [nucleus] -> acetyl-CoA [nucleus] + leukotriene E4 [nucleus]
   Genes: ZDHHC7

572. (No26) (HMR_1091No26)
   9.4162e-06 prot_Q9C0B5 [extracellular] + pmet_HMR_1091 [nucleus] -> acetyl-CoA [nucleus] + leukotriene E4 [nucleus]
   Genes: ZDHHC5

573. (No27) (HMR_1091No27)
   9.4162e-06 prot_Q8WTX9 [extracellular] + pmet_HMR_1091 [nucleus] -> acetyl-CoA [nucleus] + leukotriene E4 [nucleus]
   Genes: ZDHHC1

574. (No28) (HMR_1091No28)
   9.4162e-06 prot_Q96GR4 [extracellular] + pmet_HMR_1091 [nucleus] -> acetyl-CoA [nucleus] + leukotriene E4 [nucleus]
   Genes: ZDHHC12

575. (No29) (HMR_1091No29)
   9.4162e-06 prot_Q9NYG2 [extracellular] + pmet_HMR_1091 [nucleus] -> acetyl-CoA [nucleus] + leukotriene E4 [nucleus]
   Genes: ZDHHC3

576. (No30) (HMR_1091No30)
   9.4162e-06 prot_Q8N8M0 [extracellular] + pmet_HMR_1091 [nucleus] -> acetyl-CoA [nucleus] + leukotriene E4 [nucleus]
   Genes: NAT16

577. (No31) (HMR_1091No31)
   9.4162e-06 prot_Q969W1 [extracellular] + pmet_HMR_1091 [nucleus] -> acetyl-CoA [nucleus] + leukotriene E4 [nucleus]
   Genes: ZDHHC16

578. (No32) (HMR_1091No32)
   9.4162e-06 prot_Q56NI9 [extracellular] + pmet_HMR_1091 [nucleus] -> acetyl-CoA [nucleus] + leukotriene E4 [nucleus]
   Genes: ESCO2

579. (No33) (HMR_1091No33)
   9.4162e-06 prot_Q6ZNC8 [extracellular] + pmet_HMR_1091 [nucleus] -> acetyl-CoA [nucleus] + leukotriene E4 [nucleus]
   Genes: MBOAT1

580. (No34) (HMR_1091No34)
   9.4162e-06 prot_Q6UWP7 [extracellular] + pmet_HMR_1091 [nucleus] -> acetyl-CoA [nucleus] + leukotriene E4 [nucleus]
   Genes: LCLAT1

581. (No35) (HMR_1091No35)
   0.0015432 prot_P61599 [extracellular] + pmet_HMR_1091 [nucleus] -> acetyl-CoA [nucleus] + leukotriene E4 [nucleus]
   Genes: NAA20

582. (No36) (HMR_1091No36)
   9.4162e-06 prot_Q6UX98 [extracellular] + pmet_HMR_1091 [nucleus] -> acetyl-CoA [nucleus] + leukotriene E4 [nucleus]
   Genes: ZDHHC24

583. (No37) (HMR_1091No37)
   9.4162e-06 prot_Q8IZN3 [extracellular] + pmet_HMR_1091 [nucleus] -> acetyl-CoA [nucleus] + leukotriene E4 [nucleus]
   Genes: ZDHHC14

584. (No38) (HMR_1091No38)
   9.4162e-06 prot_Q8IVQ6 [extracellular] + pmet_HMR_1091 [nucleus] -> acetyl-CoA [nucleus] + leukotriene E4 [nucleus]
   Genes: ZDHHC21

585. (No39) (HMR_1091No39)
   0.00038389 prot_Q643R3 [extracellular] + pmet_HMR_1091 [nucleus] -> acetyl-CoA [nucleus] + leukotriene E4 [nucleus]
   Genes: LPCAT4

586. (No40) (HMR_1091No40)
   9.4162e-06 prot_Q8IUH4 [extracellular] + pmet_HMR_1091 [nucleus] -> acetyl-CoA [nucleus] + leukotriene E4 [nucleus]
   Genes: ZDHHC13

587. (No41) (HMR_1091No41)
   9.4162e-06 prot_Q5W0Z9 [extracellular] + pmet_HMR_1091 [nucleus] -> acetyl-CoA [nucleus] + leukotriene E4 [nucleus]
   Genes: ZDHHC20